GCF_001421705 (apachecolab/GEM-Generation-Pipeline): Alternate Carbon Metabolism
Organism: an organism or community that the file does not name
128 reactions and 107 genes.
The model file names no subsystems; reactions are grouped by the subsystem or pathway that their identifiers have in BiGG, VMH, KEGG or MetaCyc, so a group may be only a fragment of its pathway.

- 2-Dehydro-D-gluconate + H+ + Nicotinamide adenine dinucleotide - reduced → D-Gluconate + Nicotinamide adenine dinucleotide in the cytosol. 2-dehydro-D-gluconate reductase (NADH), encoded by WP_055842590.1.
- D-Gluconate + Nicotinamide adenine dinucleotide ⇌ 5-Dehydro-D-gluconate + H+ + Nicotinamide adenine dinucleotide - reduced in the cytosol. 5-keto-D-gluconate 5-reductase, encoded by WP_055838466.1.
- 5-Dehydro-D-gluconate + H+ + Nicotinamide adenine dinucleotide phosphate - reduced → D-Gluconate + Nicotinamide adenine dinucleotide phosphate in the cytosol. 5-dehydro-D-gluconate reductase (EC 1.1.1.69), encoded by WP_055838466.1.
- ATP + D-Gluconate → 6-Phospho-D-gluconate + ADP + H+ in the cytosol. Gluconokinase (EC 2.7.1.12), encoded by WP_055833011.1.
- 6-Phospho-D-gluconate + H2O → D-Gluconate + Phosphate in the cytosol. Phosphogluconate phosphatase, encoded by WP_055843321.1.
- 5-Dehydro-D-gluconate + H+ + Nicotinamide adenine dinucleotide - reduced ⇌ L-Idonate + Nicotinamide adenine dinucleotide in the cytosol. L-idonate 5-dehydrogenase (EC 1.1.1.264, 1.1.1.366), no gene assigned.
- 2-Dehydro-D-gluconate + H+ + Nicotinamide adenine dinucleotide phosphate - reduced → D-Gluconate + Nicotinamide adenine dinucleotide phosphate in the cytosol. 2-dehydro-D-gluconate reductase (NADPH) (EC 1.1.1.215), encoded by WP_055842590.1.
- N-acetylmuramate 6-phosphate + H2O → N-Acetyl-D-glucosamine 6-phosphate + D-Lactate in the cytosol. N-acetylmuramate 6-phosphate hydrolase (EC 4.2.1.126), no gene assigned.
- N-Acetyl-D-glucosamine 6-phosphate + H2O → Acetate + D-Glucosamine 6-phosphate in the cytosol. N-acetylglucosamine-6-phosphate deacetylase (EC 3.5.1.25), no gene assigned.
- N-Acetyl-D-mannosamine 6-phosphate ⇌ N-Acetyl-D-glucosamine 6-phosphate in the cytosol. N-acetylmannosamine 6-phosphate epimerase (EC 5.1.3.9), no gene assigned.
- Methanol + Nicotinamide adenine dinucleotide ⇌ Formaldehyde + H+ + Nicotinamide adenine dinucleotide - reduced in the cytosol. Alcohol dehydrogenase (methanol) (EC 1.1.1.244), encoded by WP_055834046.1.
- D-Glyceraldehyde + H+ + Nicotinamide adenine dinucleotide - reduced ⇌ Glycerol + Nicotinamide adenine dinucleotide in the cytosol. Alcohol dehydrogenase (glycerol) (EC 1.1.1.21, 1.1.1.72), encoded by WP_055834046.1 or WP_055835035.1 or WP_055839732.1.
- ATP + Glycerol → ADP + Glycerol 3-phosphate + H+ in the cytosol. Glycerol kinase (EC 2.7.1.30), encoded by WP_055840977.1.
- Glycerol 3-phosphate + Nicotinamide adenine dinucleotide phosphate ⇌ Dihydroxyacetone phosphate + H+ + Nicotinamide adenine dinucleotide phosphate - reduced in the cytosol. Glycerol-3-phosphate dehydrogenase (NADP) (EC 1.1.1.94), encoded by WP_055834833.1.
- Dihydroxyacetone phosphate + H2O → Dihydroxyacetone + Phosphate in the cytosol. Alkaline phosphatase (EC 3.1.3.1, 3.1.3.2), encoded by WP_055837352.1.
- Dihydroxyacetone + Phosphoenolpyruvate → Dihydroxyacetone phosphate + Pyruvate in the cytosol. Dihydroxyacetone phosphotransferase (EC 2.7.1.121), encoded by WP_055841309.1.
- L-Fuculose 1-phosphate ⇌ Dihydroxyacetone phosphate + L-Lactaldehyde in the cytosol. L-fuculose 1-phosphate aldolase (EC 4.1.2.17), encoded by WP_055833713.1 or WP_055837762.1.
- H2O + L-Lactaldehyde + Nicotinamide adenine dinucleotide → 2 H+ + L-Lactate + Nicotinamide adenine dinucleotide - reduced in the cytosol. Lactaldehyde dehydrogenase (EC 1.2.1.22), encoded by WP_055835035.1 or WP_055835392.1 or WP_055838538.1 or WP_055839732.1.
- H+ + L-Lactaldehyde + Nicotinamide adenine dinucleotide - reduced ⇌ (S)-Propane-1,2-diol + Nicotinamide adenine dinucleotide in the cytosol. Lacaldehyde reductase (S-propane-1,2-diol forming) (EC 1.1.1.77), encoded by WP_055834046.1 or WP_055839871.1.
- H+ + L-Lactaldehyde + Nicotinamide adenine dinucleotide phosphate - reduced → (S)-Propane-1,2-diol + Nicotinamide adenine dinucleotide phosphate in the cytosol. Lacaldehyde reductase (S-propane-1,2-diol forming), encoded by WP_055837364.1.
- 2-Dehydro-3-deoxy-D-galactonate 6-phosphate ⇌ Glyceraldehyde 3-phosphate + Pyruvate in the cytosol. 2-dehydro-3-deoxy-6-phosphogalactonate aldolase (EC 4.1.2.21, 4.1.2.55), no gene assigned.
- Methylisocitrate ⇌ Pyruvate + Succinate in the cytosol. Methylisocitrate lyase (EC 4.1.3.30), encoded by WP_055838361.1.
- H2O + Nicotinamide adenine dinucleotide + Phenylacetaldehyde ⇌ 2 H+ + Nicotinamide adenine dinucleotide - reduced + Phenylacetic acid in the cytosol. Aldehyde dehydrogenase (phenylacetaldehyde, NAD) (EC 1.2.1.39, 1.2.1.5), encoded by WP_055835035.1 or WP_055835392.1.
- ATP + Coenzyme A + Phenylacetic acid → AMP + Phenylacetyl-CoA + Diphosphate in the cytosol. Phenylacetate-CoA ligase (EC 6.2.1.30), encoded by WP_055839950.1.
- H+ + Nicotinamide adenine dinucleotide phosphate - reduced + O2 + Phenylacetyl-CoA → H2O + Nicotinamide adenine dinucleotide phosphate + Ring 1,2-epoxyphenylacetyl-CoA in the cytosol. Ring 1,2-phenylacetyl-CoA epoxidase (NADPH), encoded by (WP_055839937.1 and WP_055839948.1 and WP_156362768.1) or (WP_055839943.1 and WP_055839945.1 and WP_055839948.1 and WP_156362768.1).
- Ring 1,2-epoxyphenylacetyl-CoA ⇌ 2-oxepin-2(3H)-ylideneacetyl-CoA in the cytosol. Ring 1,2-epoxyphenylacetyl-CoA isomerase (oxepin-CoA forming), encoded by WP_055839956.1.
- 2-oxepin-2(3H)-ylideneacetyl-CoA + 2 H2O + Nicotinamide adenine dinucleotide phosphate → 3-oxo-5,6-dehydrosuberyl-CoA + 2 H+ + Nicotinamide adenine dinucleotide phosphate - reduced in the cytosol. Oxepin-CoA hydrolase/ 3-oxo-5,6-dehydrosuberyl-CoA semialdehyde dehydrogenase (NADP+), encoded by WP_055839921.1.
- 3-oxo-5,6-dehydrosuberyl-CoA + Coenzyme A → 2,3-dehydroadipyl-CoA + Acetyl-CoA in the cytosol. 3-oxo-5,6-dehydrosuberyl-CoA thiolase (EC 2.3.1.223), encoded by WP_055834948.1 and WP_055839956.1.
- 2,3-dehydroadipyl-CoA + H2O ⇌ (3S)-3-Hydroxyadipyl-CoA in the cytosol. 2,3-dehydroadipyl-CoA hydratase (EC 4.2.1.17), encoded by WP_055833338.1.
- Acetoacetate + Acetyl-CoA → Acetoacetyl-CoA + Acetate in the cytosol. Acetyl-CoA:acetoacetyl-CoA transferase (EC 2.8.3.8, 2.8.3.9), encoded by WP_055837698.1.
- Acetyl-CoA + Butyrate (n-C4:0) → Acetate + Butanoyl-CoA in the cytosol. Acetyl-CoA:butyrate-CoA transferase (EC 2.8.3.8), encoded by WP_055834954.1.
- Acetyl-CoA + Hexanoate (n-C6:0) → Acetate + Hexanoyl-CoA (n-C6:0CoA) in the cytosol. Acetyl-CoA:hexanoate-CoA transferase (EC 2.8.3.8), encoded by WP_055834954.1.
- H2O + Phenylacetyl-CoA → Coenzyme A + H+ + Phenylacetic acid in the cytosol. Phenylacetyl-CoA thioesterase, encoded by WP_055839952.1.
- H2O + Nicotinamide adenine dinucleotide phosphate + Propanal → 2 H+ + Nicotinamide adenine dinucleotide phosphate - reduced + Propionate (n-C3:0) in the cytosol. Aldehyde dehydrogenase (propanal, NADP), encoded by WP_055835035.1.
- ATP + Coenzyme A + Propionate (n-C3:0) → ADP + Phosphate + Propanoyl-CoA in the cytosol. Acetate-CoA ligase (ADP-forming) (EC 6.2.1.13), encoded by WP_055838026.1.
- H2O + Oxaloacetate + Propanoyl-CoA → 2-Methylcitrate + Coenzyme A + H+ in the cytosol. 2-methylcitrate synthase (EC 2.3.3.5), encoded by WP_055838355.1.
- 2-Methylcitrate → Cis-2-Methylaconitate + H2O in the cytosol. 2-methylcitrate dehydratase (EC 4.2.1.79), no gene assigned.
- Cis-2-Methylaconitate + H2O ⇌ Methylisocitrate in the cytosol. 2-methylisocitrate dehydratase (EC 4.2.1.99), encoded by WP_055834010.1 or WP_055838359.1 or WP_055842302.1.
- Phosphate + Propanoyl-CoA → Coenzyme A + Propanoyl phosphate in the cytosol. Phosphate acetyltransferase (EC 2.3.1.222, 2.3.1.8), encoded by WP_055833759.1.
- ADP + Propanoyl phosphate ⇌ ATP + Propionate (n-C3:0) in the cytosol. Propionate kinase (EC 2.7.2.15), encoded by WP_055836532.1.
- Butanal + H2O + Nicotinamide adenine dinucleotide → Butyrate (n-C4:0) + 2 H+ + Nicotinamide adenine dinucleotide - reduced in the cytosol. Aldehyde dehydrogenase (butanal, NAD), encoded by WP_055838538.1.
- Allantoate + 2 H2O + 2 H+ → CO2 + 2 Ammonium + (-)-Ureidoglycolate in the cytosol. Allantoate amidohydrolase (EC 3.5.3.9), encoded by WP_055833742.1 or WP_236698361.1.
- D-Altronate → 2-Dehydro-3-deoxy-D-gluconate + H2O in the cytosol. Altronate hydrolase (EC 4.2.1.7), encoded by WP_055839642.1.
- 2-Dehydro-3-deoxy-D-gluconate + ATP → 2-Dehydro-3-deoxy-D-gluconate 6-phosphate + ADP + H+ in the cytosol. 2-dehydro-3-deoxygluconokinase (EC 2.7.1.178, 2.7.1.45), encoded by WP_236698525.1.
- N-Acetyl-D-mannosamine + ATP → N-Acetyl-D-mannosamine 6-phosphate + ADP + H+ in the cytosol. N-acetyl-D-mannosamine kinase (EC 2.7.1.60), encoded by WP_055836502.1.
- L-ascorbate-6-phosphate + H2O → 3-keto-L-gulonate-6-phosphate + H+ in the cytosol. L-ascorbate 6-phosphate lactonase (EC 3.1.1.-), no gene assigned.
- 3-keto-L-gulonate-6-phosphate + H+ → CO2 + L-Xylulose 5-phosphate in the cytosol. 3-keto-L-gulonate 6-phosphate decarboxylase (EC 4.1.1.85), no gene assigned.
- L-Xylulose 5-phosphate → L-Ribulose 5-phosphate in the cytosol. L-xylulose 5-phosphate 3-epimerase (EC 5.-.-.-, 5.1.3.22), no gene assigned.
- L-Ribulose 5-phosphate ⇌ D-Xylulose 5-phosphate in the cytosol. L-ribulose-phosphate 4-epimerase (EC 5.1.3.4), no gene assigned.
- Cyclic diguanosine monophosphate + H2O → 5-Phosphoguanylyl(3->5)guanosine + H+ in the cytosol. 3,5-cyclic-nucleotide phosphodiesterase, encoded by WP_055833666.1 or WP_055833753.1 or WP_055834221.1 or WP_055836457.1 or WP_055840887.1 or WP_055841124.1 or WP_082448010.1 or WP_168389197.1 or WP_168389268.1 or WP_236698414.1 or WP_236698507.1.
- Cytidine + H2O → Cytosine + D-Ribose in the cytosol. Cytidine hydrolase (EC 3.2.2.3, 3.2.2.8), no gene assigned.
- ATP + D-Ribose → ADP + H+ + Alpha-D-Ribose 5-phosphate in the cytosol. Ribokinase (EC 2.7.1.15), encoded by WP_082448000.1.
- Alpha-D-Ribose 1-phosphate ⇌ Alpha-D-Ribose 5-phosphate in the cytosol. Phosphopentomutase (EC 5.4.2.2, 5.4.2.7), encoded by WP_055838039.1.
- H2O + Alpha-D-Ribose 5-phosphate → Phosphate + D-Ribose in the cytosol. Ribose 5-phosphate phosphatase, encoded by WP_055838867.1.
- Diacetylchitobiose-6-phosphate + H2O → N-Acetyl-D-glucosamine 6-phosphate + N-Acetyl-D-glucosamine in the cytosol. Diacetylchitobiose-6-phosphate hydrolase, no gene assigned.
- 2,4-Dihydroxyhept-2-enedioate → Pyruvate + Succinic semialdehyde in the cytosol. 2,4-dihydroxyhept-2-ene-1,7-dioic acid aldolase (EC 4.1.2.52), encoded by WP_055839488.1.
- 2,5-diketo-D-gluconate + H+ + Nicotinamide adenine dinucleotide phosphate - reduced → 2-Dehydro-L-gulonate + Nicotinamide adenine dinucleotide phosphate in the cytosol. 2,5-diketo-D-gluconate reductase, no gene assigned.
- 2-Dehydro-L-gulonate + H+ + Nicotinamide adenine dinucleotide - reduced → D-Gluconate + Nicotinamide adenine dinucleotide in the cytosol. 2-Dehydro-L-gulonate reductase to gluconate (NADH), encoded by WP_055842590.1.
- 2-Dehydro-L-gulonate + H+ + Nicotinamide adenine dinucleotide phosphate - reduced → D-Gluconate + Nicotinamide adenine dinucleotide phosphate in the cytosol. 2-Dehydro-L-gulonate reductase to gluconate (NADPH), encoded by WP_055842590.1.
- 2-Dehydro-L-gulonate + H+ + Nicotinamide adenine dinucleotide - reduced → L-Idonate + Nicotinamide adenine dinucleotide in the cytosol. 2-dehydro-L-gulonate reductase (NADH), encoded by WP_055842590.1.
- 2-Dehydro-L-gulonate + H+ + Nicotinamide adenine dinucleotide phosphate - reduced → L-Idonate + Nicotinamide adenine dinucleotide phosphate in the cytosol. 2-dehydro-L-gulonate reductase (NADPH), encoded by WP_055842590.1.
- 2,5-diketo-D-gluconate + H+ + Nicotinamide adenine dinucleotide - reduced → 5-Dehydro-D-gluconate + Nicotinamide adenine dinucleotide in the cytosol. 2,5-diketo-D-gluconate reductase (NADH), encoded by WP_055842590.1.
- 2,5-diketo-D-gluconate + H+ + Nicotinamide adenine dinucleotide phosphate - reduced → 5-Dehydro-D-gluconate + Nicotinamide adenine dinucleotide phosphate in the cytosol. 2,5-diketo-D-gluconate reductase (NADPH) (EC 1.1.1.215), encoded by WP_055842590.1.
- ATP + Deoxyribose → 2-Deoxy-D-ribose 5-phosphate + ADP + H+ in the cytosol. Deoxyribokinase (EC 2.7.1.15), no gene assigned.
- 2-Deoxy-D-ribose 5-phosphate → Acetaldehyde + Glyceraldehyde 3-phosphate in the cytosol. Deoxyribose-phosphate aldolase (EC 4.1.2.4), no gene assigned.
- Acetaldehyde + H2O + Nicotinamide adenine dinucleotide → Acetate + 2 H+ + Nicotinamide adenine dinucleotide - reduced in the cytosol. Aldehyde dehydrogenase (acetaldehyde, NAD) (EC 1.2.1.3, 1.2.1.5), encoded by WP_055835035.1 or WP_055835392.1 or WP_055838538.1 or WP_055839666.1 or WP_055839732.1.
- Acetaldehyde + H2O + Nicotinamide adenine dinucleotide phosphate → Acetate + 2 H+ + Nicotinamide adenine dinucleotide phosphate - reduced in the cytosol. Aldehyde dehydrogenase (acetaldehyde, NADP) (EC 1.2.1.-, 1.2.1.4, 1.2.1.5), encoded by WP_055835035.1 or WP_055835392.1 or WP_055838538.1 or WP_055839161.1.
- D-tartrate → H2O + Oxaloacetate in the cytosol. D(-)-tartrate dehydratase (EC 4.2.1.81), encoded by WP_055834818.1.
- D-Fructose 1-phosphate + H2O → D-Fructose + Phosphate in the cytosol. D-fructose 1-phosphate phosphatase, encoded by WP_055838867.1.
- ATP + D-Fructose → ADP + D-Fructose 6-phosphate + H+ in the cytosol. Hexokinase (D-fructose:ATP) (EC 2.7.1.1, 2.7.1.4), encoded by WP_055840316.1.
- D-Fructose 6-phosphate + H2O → D-Fructose + Phosphate in the cytosol. D-fructose 6-phosphate phosphatase, encoded by WP_055838867.1.
- D-Mannose 6-phosphate ⇌ D-Fructose 6-phosphate in the cytosol. Mannose-6-phosphate isomerase (EC 5.3.1.8), encoded by WP_055842641.1.
- Nicotinamide adenine dinucleotide + D-Sorbitol 6-phosphate ⇌ D-Fructose 6-phosphate + H+ + Nicotinamide adenine dinucleotide - reduced in the cytosol. Sorbitol-6-phosphate dehydrogenase (EC 1.1.1.140), no gene assigned.
- H2O + Sucrose 6-phosphate → D-Fructose + D-Glucose 6-phosphate in the cytosol. Beta-fructofuranosidase (EC 3.2.1.26), no gene assigned.
- D-Glucose 1-phosphate ⇌ D-Glucose 6-phosphate in the cytosol. Phosphoglucomutase (EC 5.4.2.2, 5.4.2.5, 5.4.2.8), encoded by WP_055838039.1.
- D-Glucose 6-phosphate + UDPglucose → H+ + Alpha,alpha'-Trehalose 6-phosphate + UDP in the cytosol. Alpha,alpha-trehalose-phosphate synthase (UDP-forming) (EC 2.4.1.15), encoded by WP_055836528.1.
- H2O + Alpha,alpha'-Trehalose 6-phosphate → Phosphate + Trehalose in the cytosol. Trehalose-phosphatase (EC 3.1.3.12), encoded by WP_055836532.1.
- Trehalose ⇌ Maltose in the cytosol. Maltose trehalose isomerase (EC 5.4.99.16), no gene assigned.
- Maltose + Maltotriose → D-Glucose + Maltotetraose in the cytosol. Amylomaltase (maltotriose) (EC 2.4.1.25), no gene assigned.
- Maltotetraose → Maltosyltrehalose in the cytosol. Maltooligosyltrehalose synthase (maltotetraose), encoded by WP_055842366.1.
- H2O + Maltosyltrehalose → Maltose + Trehalose in the cytosol. Maltooligosyltrehalose trehalohydrolase (maltosyltrehalose), encoded by WP_055842443.1.
- H2O + Trehalose → 2 D-Glucose in the cytosol. Alpha,alpha-trehalase (EC 3.2.1.28), encoded by WP_055843059.1.
- Formyl-CoA(4-) + Oxalate ⇌ Formate + Oxalyl-CoA in the cytosol. Formyl-CoA Transferase (EC 2.8.3.16), encoded by WP_055836078.1.
- Glycerol 2-phosphate + H2O → Glycerol + Phosphate in the cytosol. Glycerol-2-phosphate phosphatase (EC 3.1.3.19), encoded by WP_055842928.1.
- D-Galactarate → 5-Dehydro-4-deoxy-D-glucarate + H2O in the cytosol. Galactarate dehydratase (EC 4.2.1.42), encoded by WP_055839766.1 or WP_236698372.1.
- D-Galactonate → 2-Dehydro-3-deoxy-D-galactonate + H2O in the cytosol. Galactonate dehydratase (EC 4.2.1.140, 4.2.1.6), encoded by WP_055839721.1.
- 2-Dehydro-3-deoxy-D-galactonate + ATP → 2-Dehydro-3-deoxy-D-galactonate 6-phosphate + ADP + H+ in the cytosol. 2-dehydro-3-deoxygalactonokinase (EC 2.7.1.178, 2.7.1.58), no gene assigned.
- D-Glucarate → 5-Dehydro-4-deoxy-D-glucarate + H2O in the cytosol. Glucarate dehydratase (EC 4.2.1.40), encoded by WP_055839736.1.
- Galactitol 1-phosphate + Nicotinamide adenine dinucleotide ⇌ H+ + Nicotinamide adenine dinucleotide - reduced + D-Tagatose 6-phosphate in the cytosol. Galactitol-1-phosphate dehydrogenase (EC 1.1.1.251), no gene assigned.
- D-Glucuronate ⇌ D-Fructuronate in the cytosol. Glucuronate isomerase (D-glucuronate) (EC 5.3.1.12), no gene assigned.
- D-Mannonate + Nicotinamide adenine dinucleotide ⇌ D-Fructuronate + H+ + Nicotinamide adenine dinucleotide - reduced in the cytosol. Mannonate oxidoreductase (EC 1.1.1.57), no gene assigned.
- D-Galacturonate ⇌ D-Tagaturonate in the cytosol. Glucuronate isomerase (D-galacturonate) (EC 5.3.1.12), no gene assigned.
- D-Altronate + Nicotinamide adenine dinucleotide ⇌ H+ + Nicotinamide adenine dinucleotide - reduced + D-Tagaturonate in the cytosol. Tagaturonate reductase (EC 1.1.1.58), no gene assigned.
- 3-Phosphohydroxypyruvate + H2O → Hydroxypyruvate + Phosphate in the cytosol. 3-phosphohydroxypyruvate phosphatase, encoded by WP_055835575.1.
- Hydroxypyruvate ⇌ 2-Hydroxy-3-oxopropanoate in the cytosol. Hydroxypyruvate isomerase (EC 5.3.1.22), encoded by WP_082447835.1.
- 2-Hydroxy-3-oxopropanoate + H+ + Nicotinamide adenine dinucleotide - reduced ⇌ (R)-Glycerate + Nicotinamide adenine dinucleotide in the cytosol. Tartronate semialdehyde reductase (EC 1.1.1.60), encoded by WP_055833720.1 or WP_055843055.1.
- H+ + Hydroxypyruvate + Nicotinamide adenine dinucleotide - reduced → (R)-Glycerate + Nicotinamide adenine dinucleotide in the cytosol. Hydroxypyruvate reductase (NADH) (EC 1.1.1.26, 1.1.1.29, 1.1.1.81), encoded by WP_055833330.1 or WP_055835291.1 or WP_055837154.1 or WP_055842590.1.
- H+ + Hydroxypyruvate + Nicotinamide adenine dinucleotide phosphate - reduced → (R)-Glycerate + Nicotinamide adenine dinucleotide phosphate in the cytosol. Hydroxypyruvate reductase (NADPH) (EC 1.1.1.79, 1.1.1.81), encoded by WP_055833330.1 or WP_055833727.1 or WP_055835291.1 or WP_055842590.1.
- H2O + Lactose → D-Galactose + D-Glucose in the periplasm. B-galactosidase (EC 3.2.1.108, 3.2.1.23), no gene assigned.
- D-Malate + Nicotinamide adenine dinucleotide → CO2 + Nicotinamide adenine dinucleotide - reduced + Pyruvate in the cytosol. Malate decarboxylating oxidoreductase (decarboxylating) (EC 1.1.1.83), encoded by WP_055839630.1 or WP_055841870.1.
- Flavin adenine dinucleotide oxidized + Isovaleryl-CoA ⇌ 3-Methylbut-2-enoyl-CoA + Flavin adenine dinucleotide reduced in the cytosol. 3-Methylbutanoyl-CoA:(acceptor) 2,3-oxidoreductase (EC 1.3.8.4, 1.3.8.7, 1.3.99.10), encoded by WP_055835312.1.
- H+ + (S)-Methylmalonyl-CoA → CO2 + Propanoyl-CoA in the cytosol. Methylmalonyl-CoA decarboxylase (EC 4.1.1.41, 4.1.1.9), no gene assigned.
- D-Mannonate → 2-Dehydro-3-deoxy-D-gluconate + H2O in the cytosol. D-mannonate hydrolyase (EC 4.2.1.8), encoded by WP_055840365.1.
- Maltohexaose → Maltotetraosyltrehalose in the cytosol. Maltooligosyltrehalose synthase (maltohexaose), encoded by WP_055842366.1.
- H2O + Maltotetraosyltrehalose → Maltotetraose + Trehalose in the cytosol. Maltooligosyltrehalose trehalohydrolase (maltotetraosyltrehalose), no gene assigned.
- Maltoheptaose → Maltopentaosyltrehalose in the cytosol. Maltooligosyltrehalose synthase (maltoheptaose), encoded by WP_055842366.1.
- H2O + Maltopentaosyltrehalose → Maltopentaose + Trehalose in the cytosol. Maltooligosyltrehalose trehalohydrolase (maltopentaosyltrehalose), no gene assigned.
- Maltopentaose → Maltotriosyltrehalose in the cytosol. Maltooligosyltrehalose synthase (maltopentaose), encoded by WP_055842366.1.
- H2O + Maltotriosyltrehalose → Maltotriose + Trehalose in the cytosol. Maltooligosyltrehalose trehalohydrolase (maltotriosyltrehalose), no gene assigned.
- 2-Phosphoglycolate + H2O → Glycolate + Phosphate in the cytosol. Phosphoglycolate phosphatase (EC 3.1.3.18), encoded by WP_055833801.1 or WP_055843472.1 or WP_236698374.1.
- Glycolate + Ubiquinone-8 → Glyoxylate + Ubiquinol-8 in the cytosol. Glycolate oxidase, encoded by WP_055837677.1 and WP_055837678.1 and WP_082448212.1.
- L-Glutamate + Glyoxylate → 2-Oxoglutarate + Glycine in the cytosol. Glycine transaminase (EC 2.6.1.4, 2.6.1.44), encoded by WP_055837980.1.
- 2-Oxoglutarate + O2 + Taurine → Aminoacetaldehyde + CO2 + H+ + Sulfite + Succinate in the cytosol. Taurine dioxygenase (EC 1.14.11.17), encoded by WP_055836490.1 or WP_055842600.1.
- Glycolate + Menaquinone 8 → Glyoxylate + Menaquinol 8 in the cytosol. Glycolate oxidase, encoded by WP_055837677.1 and WP_055837678.1 and WP_082448212.1.
- 2-Demethylmenaquinone 8 + Glycolate → 2-Demethylmenaquinol 8 + Glyoxylate in the cytosol. Glycolate oxidase, encoded by WP_055837677.1 and WP_055837678.1 and WP_082448212.1.
- D-Mannose 1-phosphate ⇌ D-Mannose 6-phosphate in the cytosol. Phosphomannomutase (EC 5.4.2.8), encoded by WP_055838039.1.
- H+ + D-Lactaldehyde + Nicotinamide adenine dinucleotide phosphate - reduced → (R)-Propane-1,2-diol + Nicotinamide adenine dinucleotide phosphate in the cytosol. Propane-1,2-diol:NADP+ 1-oxidoreductase (EC 1.1.1), encoded by WP_055837364.1.
- H2O + D-Ribulose 5-phosphate → Phosphate + D-Ribulose in the cytosol. Ribulose-5-Phosphate Phosphatase, encoded by WP_055838867.1.
- H2O + Sucrose → D-Fructose + D-Glucose in the cytosol. Sucrose hydrolyzing enzyme (EC 2.4.1.10, 2.4.1.4, 2.4.1.9, 3.2.1.10, 3.2.1.20, 3.2.1.26, 3.2.1.48), no gene assigned.
- Ubiquinone-8 + Tricarballylate → Cis-Aconitate + Ubiquinol-8 in the cytosol. Tricarballylate oxidase, encoded by WP_055836627.1 and WP_055836629.1.
- H2O + Trehalose → 2 D-Glucose in the periplasm. Alpha,alpha-trehalase (periplasm) (EC 3.2.1.28), no gene assigned.
- UDPglucose ⇌ UDPgalactose in the cytosol. UDPglucose 4-epimerase (EC 5.1.3.2), encoded by WP_055833717.1 or WP_055834627.1 or WP_055834750.1 or WP_055840226.1.
- Flavin adenine dinucleotide oxidized + Pentanoyl-CoA ⇌ Flavin adenine dinucleotide reduced + Pent-2-enoyl-CoA in the cytosol. Acyl-CoA dehydrogenase (pentanoyl-CoA), encoded by WP_055833939.1 or WP_055834255.1 or WP_055838459.1 or WP_055843311.1.
- ATP + D-Xylulose → ADP + H+ + D-Xylulose 5-phosphate in the cytosol. Xylulokinase (EC 2.7.1.17), encoded by WP_055840502.1.
- Gamma-glutamyl-gamma-butyraldehyde + H2O + Nicotinamide adenine dinucleotide phosphate ⇌ Gamma-glutamyl-gamma aminobutyric acid + 2 H+ + Nicotinamide adenine dinucleotide phosphate - reduced in the cytosol. Gamma-glutamyl-gamma aminobutyric acid dehydrogenase (EC 1.2.1.-), encoded by WP_055835392.1.
- Gamma-glutamyl-gamma aminobutyric acid + H2O → 4-Aminobutanoate + L-Glutamate in the cytosol. Gamma-glutamyl-gamma-aminobutyric acid hydrolase (EC 3.5.1.94), encoded by WP_082448141.1.
- ATP + L-Glutamate + Putrescine → ADP + Gamma-glutamyl-putrescine + H+ + Phosphate in the cytosol. Gamma glutamyl putrescine synthase (EC 6.3.1.11), no gene assigned.
- Gamma-glutamyl-putrescine + H2O + O2 → Gamma-glutamyl-gamma-butyraldehyde + Hydrogen peroxide + Ammonium in the cytosol. Gamma glutamyl putrescine oxidase, encoded by WP_055839662.1.

Genes: WP_055842590.1, WP_055838466.1, WP_055837698.1, WP_055838026.1, WP_055834046.1, WP_055835035.1, WP_055839732.1, WP_055835392.1, WP_055838538.1, WP_055839666.1, WP_055839161.1, WP_055837352.1, WP_055833742.1, WP_236698361.1, WP_055839642.1, WP_055836502.1, WP_055834954.1, WP_055833666.1, WP_055833753.1, WP_055834221.1, WP_055836457.1, WP_055840887.1, WP_055841124.1, WP_082448010.1, WP_168389197.1, WP_168389268.1, WP_236698414.1, WP_236698507.1, WP_236698525.1, WP_055833338.1, WP_055841309.1, WP_055839488.1, WP_055834818.1, WP_055838867.1, WP_055833713.1, WP_055837762.1, WP_055836078.1, WP_055842928.1, WP_055834833.1, WP_055839766.1, WP_236698372.1, WP_055839721.1, WP_082448141.1, WP_055839662.1, WP_055839736.1, WP_055837677.1, WP_055837678.1, WP_082448212.1, WP_055840977.1, WP_055837980.1, WP_055833011.1, WP_055843321.1, WP_055840316.1, WP_082447835.1, WP_055835575.1, WP_055833330.1, WP_055835291.1, WP_055837154.1, WP_055833727.1, WP_055839871.1, WP_055837364.1, WP_055839630.1, WP_055841870.1, WP_055842641.1, WP_055835312.1, WP_055838361.1, WP_055838355.1, WP_055834010.1, WP_055838359.1, WP_055842302.1, WP_055840365.1, WP_055842443.1, WP_055842366.1, WP_055839921.1, WP_055834948.1, WP_055839956.1, WP_055839937.1, WP_055839948.1, WP_156362768.1, WP_055839943.1, WP_055839945.1, WP_055839950.1, WP_055839952.1, WP_055833801.1, WP_055843472.1, WP_236698374.1, WP_055838039.1, WP_055836532.1, WP_055833759.1, WP_082448000.1, WP_055836490.1, WP_055842600.1, WP_055836627.1, WP_055836629.1, WP_055836528.1, WP_055843059.1, WP_055833720.1, WP_055843055.1, WP_055833717.1, WP_055834627.1, WP_055834750.1, WP_055840226.1, WP_055833939.1, WP_055834255.1, WP_055838459.1, WP_055843311.1, WP_055840502.1